AGORA2 Escherichia coli E128010: Beta-alanine metabolism
Organism: Escherichia coli E128010
8 reactions and 17 genes.

1. Aminobutyraldehyde Dehydrogenase, EC 1.2.1.-, 1.2.1.19, 1.2.1.3
   4-Aminobutanal + H2O + NAD+ => 4-Aminobutanoate + 2 H+ + NADH  (cytosol)
   Genes: (WP_001075711.1 or WP_000153502.1 or WP_000115948.1) or ECE128010_RS23205 or (WP_000799956.1 or ECE128010_RS19495 or WP_001289165.1) or ECE128010_RS23340

2. 4-Aminobutyraldehyde:nad[c]+ oxidoreductase, EC 1.2.1.3
   4-Aminobutanal + H2O + NADP+ <=> 4-Aminobutanoate + 2 H+ + NADPH  (cytosol)
   Genes: WP_000115948.1 or WP_000153502.1 or WP_001075711.1

3. Aspartate 1-Decarboxylase, EC 4.1.1.11, 4.1.1.15
   L-aspartate + H+ => beta-alanine + CO2  (cytosol)
   Genes: 670894.3.3531.peg

4. beta-Alanyl-N(pai)-methyl-L-histidine hydrolase
   Anserine + H2O <=> 3-Methylhistidine + beta-alanine  (cytosol)
   Genes: WP_000444561.1

5. N-(D-1-carboxyethyl)-beta-alanine:NAD+ oxidoreductase(beta-alanine-forming)
   beta-Alanopine + H2O + NAD+ <=> beta-alanine + H+ + NADH + Pyruvate  (cytosol)
   Genes: ECE128010_RS07970 or WP_000624375.1

6. N-Acetyl-beta-alanine amidohydrolase
   H2O + N-Acetyl-beta-alanine <=> Acetate + beta-alanine  (cytosol)
   Genes: WP_001298738.1 or ECE128010_RS03180 or WP_000271153.1

7. beta-Alanyl-CoA cmmonia-lyase
   beta-Alanyl-CoA <=> H+ + Ammonium + acryloyl-CoA(4-)  (cytosol)
   Genes: ECE128010_RS13170 or WP_001230081.1

8. Beta-Aminopropion Aldehyde:NAD+ Oxidoreductase
   beta-Aminopropion aldehyde + H2O + NAD+ => beta-alanine + 2 H+ + NADH  (cytosol)
   Genes: (WP_000115948.1 or WP_000153502.1 or WP_001075711.1) or ECE128010_RS23340